One subsystem of AGORA2 Escherichia coli EPECa14, a genome-scale metabolic model of Escherichia coli EPECa14, version 2.01: 15 reactions and 17 genes.

reaction | equation | compartment | EC | gene rule | PMID
galactose-6-phosphate isomerase | 6-Phospho-D-galactose <=> D-Tagatose 6-phosphate | cytosol | 5.3.1.26 | ECEPECA14_RS23555 or WP_000151734.1 | -
galactonate dehydratase | D-Galactonate => 2-Dehydro-3-deoxy-D-galactonate + H2O | cytosol | 4.2.1.6 | ECEPECA14_RS13425 or ECEPECA14_RS13425 | -
2-dehydro-3-deoxygalactonokinase | 2-Dehydro-3-deoxy-D-galactonate + ATP => 2-Dehydro-3-deoxy-D-galactonate 6-phosphate + ADP + H+ | cytosol | 2.7.1.58 | ECEPECA14_RS13415 | -
2-dehydro-3-deoxy-6-phosphogalactonate aldolase | 2-Dehydro-3-deoxy-D-galactonate 6-phosphate <=> Glyceraldehyde 3-phosphate + Pyruvate | cytosol | 4.1.2.21 | ECEPECA14_RS13420 or ECEPECA14_RS10155 | -
Tagatose-bisphosphate aldolase | D-Tagatose 1,6-biphosphate <=> Dihydroxyacetone phosphate + Glyceraldehyde 3-phosphate | cytosol | 4.1.2.40 | ECEPECA14_RS09770 | -
3-Ketolactose galactohydrolase | 3-Ketolactose + H2O <=> 3-Keto-beta-D-galactose + beta D-glucose | cytosol | - | ECEPECA14_RS00050 | -
b-galactosidase | H2O + Lactose => D-Galactose + D-glucose | cytosol | 3.2.1.23 | ECEPECA14_RS00050 or ECEPECA14_RS00050 | -
D-Galactose:NAD+ 1-oxidoreductase | D-Galactose + H+ + NADH <=> galactitol + NAD+ | cytosol | - | WP_001058807.1 | -
D-Galactose:NADP+ 1-Oxidoreductase | D-Galactose + H+ + NADPH <=> galactitol + NADP+ | cytosol | 1.1.1.21 | WP_001058807.1 | -
Galactokinase | ATP + D-Galactose => ADP + D-galactopyranose 1-phosphate + H+ | cytosol | 2.7.1.6 | WP_000053446.1 or ECEPECA14_RS06980 | -
Galactose-1-Phosphate Uridylyltransferase | D-galactopyranose 1-phosphate + H+ + UTP <=> Diphosphate + UDP-D-galactose(2-) | cytosol | 2.7.7.10, 2.7.7.64 | WP_000191531.1 or ECEPECA14_RS06985 | -
UDPglucose 4-Epimerase | UDPglucose <=> UDP-D-galactose(2-) | cytosol | 5.1.3.2 | WP_001265438.1 or ECEPECA14_RS06990 | -
UDPglucose-Hexose-1-Phosphate Uridylyltransferase | D-galactopyranose 1-phosphate + UDPglucose <=> D-Glucose 1-phosphate + UDP-D-galactose(2-) | cytosol | 2.7.7.12 | - | -
UTP-Glucose-1-Phosphate Uridylyltransferase | D-Glucose 1-phosphate + H+ + UTP <=> Diphosphate + UDPglucose | cytosol | 2.7.7.9 | ECEPECA14_RS01355 | -
1,4-Lactone hydroxyacylhydrolase | 1,4-Lactone + H2O <=> 4-Hydroxyacid + H+ | cytosol | - | WP_000635545.1 | -

Subsystem: Galactose metabolism